One subsystem of bin_48 (hariszaf/microbetag), a genome-scale metabolic model of an organism or community that the file does not name: 28 reactions and 18 genes.
The model file names no subsystems; reactions are grouped by the subsystem or pathway that their identifiers have in BiGG, VMH, KEGG or MetaCyc, so a group may be only a fragment of its pathway.

1. (3R)-3-Hydroxybutanoyl-[acyl-carrier-protein] hydro-lyase, EC 2.3.1.85, 2.3.1.86, 4.2.1.58
   (R)-3-Hydroxyoctanoyl-[acyl-carrier protein] <-> (2E)-Octenoyl-[acp] + H2O  (cytosol)
   Genes: bin_48.peg.896 or bin_48.peg.2667

2. (3R)-3-Hydroxybutanoyl-[acyl-carrier-protein] hydro-lyase, EC 4.2.1.58
   (R)-3-Hydroxybutanoyl-[acyl-carrier protein] <-> But-2-enoyl-[acyl-carrier protein] + H2O  (cytosol)
   Genes: bin_48.peg.896 or bin_48.peg.2667

3. (3R)-3-Hydroxypalmitoyl-[acyl-carrier-protein] hydro-lyase, EC 2.3.1.85, 2.3.1.86, 4.2.1.59
   HMA <-> (2E)-Tetradecenoyl-[acp] + H2O  (cytosol)
   Genes: bin_48.peg.2667

4. [Acyl-carrier-protein] acetyltransferase
   hexadecanoyl-acp + CoA + H+ <-> Palmitoyl-CoA + ACP  (cytosol)
   Genes: bin_48.peg.284

5. Malonyl-CoA:[acyl-carrier-protein] S-malonyltransferase, EC 2.3.1.39, 2.3.1.85, 2.3.1.86
   H+ + Malonyl-CoA + ACP <-> CoA + Malonyl-acyl-carrierprotein-  (cytosol)
   Genes: bin_48.peg.284 or bin_48.peg.3465 or bin_48.peg.277 or bin_48.peg.641 or bin_48.peg.3590

6. butyryl-[acyl-carrier protein]:malonyl-[acyl-carrier-protein] C-acyltransferase (decarboxylating), EC 2.3.1.179, 2.3.1.180, 2.3.1.41
   Butyryl-ACP + Malonyl-acyl-carrierprotein- -> 3-Oxohexanoyl-[acp] + CO2 + ACP  (cytosol)
   Genes: bin_48.peg.2668 or bin_48.peg.3594 or bin_48.peg.276 or bin_48.peg.3593

7. (3R)-3-Hydroxyhexanoyl-[acyl-carrier-protein]:NADP+ oxidoreductase, EC 1.1.1.100, 2.3.1.85, 2.3.1.86
   D-3-Hydroxyhexanoyl-[acp] + NADP <-> NADPH + 3-Oxohexanoyl-[acp]  (cytosol)
   Genes: bin_48.peg.279

8. acetyl-CoA:[acyl-carrier-protein] S-acetyltransferase, EC 2.3.1.179, 2.3.1.180, 2.3.1.38
   Acetyl-CoA + ACP <-> CoA + Acetyl-ACP  (cytosol)
   Genes: bin_48.peg.3465 or bin_48.peg.277 or bin_48.peg.641 or bin_48.peg.3590

9. Acyl-[acyl-carrier-protein]:malonyl-[acyl-carrier-protein] C-acyltransferase (decarboxylating), EC 2.3.1.179, 2.3.1.180, 2.3.1.41
   Acetyl-ACP + Malonyl-acyl-carrierprotein- -> CO2 + Acetoacetyl-ACP + ACP  (cytosol)
   Genes: bin_48.peg.2668 or bin_48.peg.3594 or bin_48.peg.276 or bin_48.peg.3593

10. (3R)-3-Hydroxybutanoyl-[acyl-carrier protein]:NADP+ oxidoreductase, EC 1.1.1.100, 2.3.1.85, 2.3.1.86
   NADP + (R)-3-Hydroxybutanoyl-[acyl-carrier protein] <-> NADPH + Acetoacetyl-ACP  (cytosol)
   Genes: bin_48.peg.279

11. hexanoyl-[acyl-carrier protein]:malonyl-[acyl-carrier-protein] C-acyltransferase (decarboxylating), EC 2.3.1.179, 2.3.1.180, 2.3.1.41
   Hexanoyl-ACP + H+ + Malonyl-acyl-carrierprotein- -> 3-oxooctanoyl-acp + CO2 + ACP  (cytosol)
   Genes: bin_48.peg.2668 or bin_48.peg.3594 or bin_48.peg.276 or bin_48.peg.3593

12. (3R)-3-Hydroxyoctanoyl-[acyl-carrier-protein]:NADP+ oxidoreductase, EC 1.1.1.100, 2.3.1.85, 2.3.1.86
   NADP + (R)-3-Hydroxyoctanoyl-[acyl-carrier protein] <-> NADPH + H+ + 3-oxooctanoyl-acp  (cytosol)
   Genes: bin_48.peg.279

13. FabH, EC 2.3.1.180
   Acetyl-CoA + Malonyl-acyl-carrierprotein- -> Acetoacetyl-ACP + CoA + CO2  (cytosol)
   Genes: bin_48.peg.285

14. Decanoyl-[acyl-carrier protein]:malonyl-[acyl-carrier-protein] C-acyltransferase (decarboxylating), EC 2.3.1.179, 2.3.1.180, 2.3.1.41
   Decanoyl-ACP + Malonyl-acyl-carrierprotein- -> 3-oxododecanoyl-acp + CO2 + ACP  (cytosol)
   Genes: bin_48.peg.2668 or bin_48.peg.3594 or bin_48.peg.276 or bin_48.peg.3593

15. (3R)-3-Hydroxydodecanoyl-[acyl-carrier-protein]:NADP+ oxidoreductase, EC 1.1.1.100, 2.3.1.85, 2.3.1.86
   D-3-Hydroxydodecanoyl-[acp] + NADP <-> NADPH + 3-oxododecanoyl-acp  (cytosol)
   Genes: bin_48.peg.279

16. dodecanoyl-[acyl-carrier-protein]:malonyl-[acyl-carrier-protein] C-acyltransferase (decarboxylating), EC 2.3.1.179, 2.3.1.180, 2.3.1.41
   Dodecanoyl-ACP + Malonyl-acyl-carrierprotein- -> 3-oxotetradecanoyl-acp + CO2 + ACP  (cytosol)
   Genes: bin_48.peg.2668 or bin_48.peg.3594 or bin_48.peg.276 or bin_48.peg.3593

17. (3R)-3-Hydroxytetradecanoyl-[acyl-carrier-protein]:NADP+ oxidoreductase, EC 1.1.1.100, 2.3.1.85, 2.3.1.86
   NADP + HMA <-> NADPH + 3-oxotetradecanoyl-acp  (cytosol)
   Genes: bin_48.peg.279

18. Tetradecanoyl-[acyl-carrier protein]:malonyl-[acyl-carrier-protein] C-acyltransferase (decarboxylating), EC 2.3.1.179, 2.3.1.180, 2.3.1.41
   Myristoyl-ACP + Malonyl-acyl-carrierprotein- -> CO2 + 3-oxohexadecanoyl-acp + ACP  (cytosol)
   Genes: bin_48.peg.2668 or bin_48.peg.3594 or bin_48.peg.276 or bin_48.peg.3593

19. (3R)-3-Hydroxypalmitoyl-[acyl-carrier-protein]:NADP+ oxidoreductase, EC 1.1.1.100, 2.3.1.85, 2.3.1.86
   R-3-hydroxypalmitoyl-acyl-carrierprotein- + NADP <-> 3-oxohexadecanoyl-acp + NADPH  (cytosol)
   Genes: bin_48.peg.279

20. Octanoyl-[acyl-carrier protein]:malonyl-[acyl-carrier-protein] C-acyltransferase (decarboxylating), EC 2.3.1.179, 2.3.1.180, 2.3.1.41
   Octanoyl-ACP + Malonyl-acyl-carrierprotein- -> CO2 + 3-oxodecanoyl-acp + ACP  (cytosol)
   Genes: bin_48.peg.2668 or bin_48.peg.3594 or bin_48.peg.276 or bin_48.peg.3593

21. (3R)-3-Hydroxydecanoyl-[acyl-carrier-protein]:NADP+ oxidoreductase, EC 1.1.1.100, 2.3.1.85, 2.3.1.86
   (R)-3-Hydroxydecanoyl-[acyl-carrier protein] + NADP <-> 3-oxodecanoyl-acp + NADPH + H+  (cytosol)
   Genes: bin_48.peg.279

22. (3R)-3-Hydroxybutanoyl-[acyl-carrier-protein] hydro-lyase, EC 2.3.1.85, 2.3.1.86, 4.2.1.58
   D-3-Hydroxyhexanoyl-[acp] <-> (2E)-Hexenoyl-[acp] + H2O  (cytosol)
   Genes: bin_48.peg.896 or bin_48.peg.2667

23. Palmitate:CoA ligase (AMP-forming), EC 6.2.1.3
   ATP + CoA + Palmitate -> PPi + AMP + H+ + Palmitoyl-CoA  (cytosol)
   Genes: bin_48.peg.3652 or bin_48.peg.200 or bin_48.peg.3466

24. (3R)-3-Hydroxybutanoyl-[acyl-carrier-protein] hydro-lyase, EC 2.3.1.85, 2.3.1.86, 4.2.1.58
   D-3-Hydroxydodecanoyl-[acp] <-> (2E)-Dodecenoyl-[acp] + H2O  (cytosol)
   Genes: bin_48.peg.896 or bin_48.peg.2667

25. Acetyl-CoA:carbon-dioxide ligase (ADP-forming), EC 6.4.1.2
   ATP + Acetyl-CoA + H2CO3 -> ADP + Phosphate + H+ + Malonyl-CoA  (cytosol)
   Genes: bin_48.peg.1880 or bin_48.peg.890

26. (3R)-3-Hydroxypalmitoyl-[acyl-carrier-protein] hydro-lyase, EC 2.3.1.85, 2.3.1.86, 4.2.1.61
   R-3-hydroxypalmitoyl-acyl-carrierprotein- <-> (2E)-Hexadecenoyl-[acp] + H2O  (cytosol)
   Genes: bin_48.peg.2667 or bin_48.peg.896

27. (3R)-3-Hydroxybutanoyl-[acyl-carrier-protein] hydro-lyase, EC 2.3.1.85, 2.3.1.86, 4.2.1.58
   (R)-3-Hydroxydecanoyl-[acyl-carrier protein] <-> (2E)-Decenoyl-[acp] + H2O + H+  (cytosol)
   Genes: bin_48.peg.2667

28. decenoyl-[acyl-carrier-protein] delta2-trans-delta3-cis-isomerase, EC 5.3.3.14
   (2E)-Decenoyl-[acp] <-> cis-3-Decenoyl-[acyl-carrier protein]  (cytosol)
   Genes: bin_48.peg.2667 or bin_48.peg.2667

Genes: bin_48.peg.896, bin_48.peg.2667, bin_48.peg.2668, bin_48.peg.3594, bin_48.peg.276, bin_48.peg.3593, bin_48.peg.285, bin_48.peg.284, bin_48.peg.279, bin_48.peg.3465, bin_48.peg.277, bin_48.peg.641, bin_48.peg.3590, bin_48.peg.3652, bin_48.peg.200, bin_48.peg.3466, bin_48.peg.1880, bin_48.peg.890

Subsystem: Fatty acid biosynthesis